91892.16 (emmamglass/PATHGENN): Pentose and glucuronate interconversions
Organism: Legionella pneumophila subsp. fraseri
5 reactions and 4 genes.
The model file names no subsystems; reactions are grouped by the subsystem or pathway that their identifiers have in BiGG, VMH, KEGG or MetaCyc, so a group may be only a fragment of its pathway.
The model names genes by KEGG entries, such as ppsc:EHS13_09180. These are probably homologs, not this organism's own genes.

1. D-xylose:NADP+ 1-oxidoreductase (rxn15188_c), EC 1.1.1.179
   beta-D-Xylose + NADP <-> D-Xylonolactone + NADPH + H+  (cytosol)
   Genes: ppsc:EHS13_09180

2. D-xylose:NAD+ 1-oxidoreductase (rxn15186_c), EC 1.1.1.121
   NAD + beta-D-Xylose <-> NADH + H+ + D-Xylonolactone  (cytosol)
   Genes: ppsc:EHS13_09180

3. 2,5-dioxopentanoate:NADP+ 5-oxidoreductase (rxn00196_c), EC 1.2.1.26, 1.2.1.3
   2,5-Dioxopentanoate + H2O + NADP <-> NADPH + 2-Oxoglutarate + 2 H+  (cytosol)
   Genes: lpf:lpl1304 or bxe:Bxe_A0172

4. 2,3-cis-polyol(DPN) dehydrogenase (C3-5) (rxn37675_c), EC 1.1.1.9
   Xylitol + NAD <-> D-Lyxulose + NADH + H+  (cytosol)
   Genes: abao:BEQ56_06825

5. UTP:alpha-D-glucose-1-phosphate uridylyltransferase (rxn00213_c), EC 2.7.7.9
   UTP + Glucose-1-phosphate -> PPi + UDP-glucose  (cytosol)

Genes: ppsc:EHS13_09180, lpf:lpl1304, bxe:Bxe_A0172, abao:BEQ56_06825